A KEGG organism pathway
Organism: Pectobacterium atrosepticum SCRI1043 (Prokaryotes > Bacteria > Enterobacteria > Pectobacterium)
Projected from a reference pathway through KEGG orthologs, so not all of it need apply to this organism.

Genes:
* gapA (ECA2344): glyceraldehyde 3-phosphate dehydrogenase a [K00134; EC 1.2.1.12]

The pathway described above: Pathogenic Escherichia coli infection - Pectobacterium atrosepticum SCRI1043
KEGG pathway eca05130
Class: Human Diseases > Infectious disease: bacterial

Enteropathogenic E. coli (EPEC) and enterohemorrhagic E. coli (EHEC) are closely related pathogenic strains of Escherichia coli. The hallmark of EPEC/EHEC infections is induction of attaching and effacing (A/E) lesions that damage intestinal epithelial cells. The capacity to form A/E lesions is encoded mainly by the locus of enterocyte effacement (LEE) pathogenicity island. Tir, Map, EspF, EspG are known LEE-encoded effector proteins secreted via the type III secretion system, which is also LEE-encoded, into the host cell. EPEC and EHEC Tir's link the extracellular bacterium to the cell cytoskeleton. Map and EspF are involved in mitochondrion membrane permeabilization. EspG interacts with tubulins and stimulates microtubule destabilization. LEE-encoded adhesin or intimin (Eae) is exported via the general secretory pathway to the periplasm, where it is inserted into the outer membrane. In addition to Tir, two potential host cell-carried intimin receptors, beta1 integrin (ITGB1) and nucleolin (NCL), have so far been identified. The distinguishing feature of EHEC is the elaboration of Shiga-like toxin (Stx). Stx cleaves ribosomal RNA, thereby disrupting protein synthesis and killing the intoxicated epithelial or endothelial cells.
